One subsystem of 1781.90 (emmamglass/ProbioticsAndWomensHealth), a genome-scale metabolic model of Mycobacterium marinum: 6 reactions and 8 genes.
The model file names no subsystems; reactions are grouped by the subsystem or pathway that their identifiers have in BiGG, VMH, KEGG or MetaCyc, so a group may be only a fragment of its pathway.
Gene identifiers with a prefix, such as mul:MUL_0357, appear to be sequence matches in KEGG and can belong to other species.

reaction | equation | compartment | EC | gene rule | PMID
rxn07689 | (+)-7-Isojasmonic acid CoA + Acetyl-CoA <=> 3-Oxo-OPC4-CoA + CoA | cytosol | 2.3.1.16 | mul:MUL_0357 or mmi:MMAR_1317 or mmae:MMARE11_45680 or mmi:MMAR_1918 or mmi:MMAR_0142 or mmi:MMAR_4318 | -
rxn07681 | OPC6-CoA + Acetyl-CoA <=> 3-Oxo-OPC8-CoA + CoA | cytosol | 2.3.1.16 | mul:MUL_0357 or mmi:MMAR_1317 or mmae:MMARE11_45680 or mmi:MMAR_1918 or mmi:MMAR_0142 or mmi:MMAR_4318 | -
rxn07685 | OPC4-CoA + Acetyl-CoA <=> 3-Oxo-OPC6-CoA + CoA | cytosol | 2.3.1.16 | mul:MUL_0357 or mmi:MMAR_1317 or mmae:MMARE11_45680 or mmi:MMAR_1918 or mmi:MMAR_0142 or mmi:MMAR_4318 | -
rxn07686 | FAD + OPC4-CoA <=> trans-2-Enoyl-OPC4-CoA + FADH2 | cytosol | 1.3.3.6 | mmi:MMAR_3631 or cdo:CDOO_09020 | -
rxn07678 | OPC8-CoA + FAD <=> trans-2-Enoyl-OPC8-CoA + FADH2 | cytosol | 1.3.3.6 | mmi:MMAR_3631 or cdo:CDOO_09020 | -
rxn07682 | FAD + OPC6-CoA <=> trans-2-Enoyl-OPC6-CoA + FADH2 | cytosol | 1.3.3.6 | mmi:MMAR_3631 or cdo:CDOO_09020 | -

Genes: mul:MUL_0357, mmi:MMAR_1317, mmae:MMARE11_45680, mmi:MMAR_1918, mmi:MMAR_0142, mmi:MMAR_4318, mmi:MMAR_3631, cdo:CDOO_09020

Subsystem: alpha-Linolenic acid metabolism